AGORA2 Bifidobacterium longum longum JDM301: Vitamin B2 metabolism
Organism: Bifidobacterium longum longum JDM301
13 reactions and 12 genes.

1. 3,4-Dihydroxy-2-butanone-4-phosphate synthase, EC 4.1.99.12
   D-ribulose 5-phosphate(2-) => 3,4-dihydroxy-2-butanone 4-phosphate + Formate + H+  (cytosol)
   Genes: 759350.3.361_6.peg

2. riboflavin synthase, EC 2.5.1.9
   4-(1-D-Ribitylamino)-5-aminouracil + 3,4-dihydroxy-2-butanone 4-phosphate => 6,7-Dimethyl-8-(1-D-ribityl)lumazine + 2 H2O + phosphate  (cytosol)
   Genes: 759350.3.362_8.peg

3. riboflavin synthase, EC 2.5.1.9
   2 6,7-Dimethyl-8-(1-D-ribityl)lumazine => 4-(1-D-Ribitylamino)-5-aminouracil + Riboflavin  (cytosol)
   Genes: 759350.3.360_10.peg

4. Riboflavin Kinase, EC 2.7.1.26
   ATP + Riboflavin => ADP + FMN + H+  (cytosol)
   Genes: 759350.3.1695_17_19.peg

5. FMN Adenylyltransferase, EC 2.7.7.2
   ATP + FMN + H+ => FAD + Diphosphate  (cytosol)
   Genes: 759350.3.1695_17_19.peg

6. FMN reductase, EC 1.5.1.29
   FMN + H+ + NADPH => Reduced FMN + NADP+  (cytosol)
   Genes: 759350.9.peg.2041

7. diaminohydroxyphosphoribosylaminopryrimidine deaminase (25drapp), EC 3.5.4.26
   2,5-Diamino-6-(ribosylamino)-4-(3H)-pyrimidinone 5-phosphate + H2O + H+ => 5-Amino-6-(5-phosphoribosylamino)uracil + Ammonium  (cytosol)
   Genes: 759350.3.359_2_5.peg

8. 5-amino-6-(5-phosphoribosylamino)uracil reductase, EC 1.1.1.193
   5-Amino-6-(5-phosphoribosylamino)uracil + H+ + NADPH => 5-Amino-6-(5-phosphoribitylamino)uracil + NADP+  (cytosol)
   Genes: 759350.3.359_2_5.peg

9. Ferroxidase, EC 1.16.3.1
   4 Fe2+ + 4 H+ + O2 => 4 Fe3+ + 2 H2O  (cytosol)
   Genes: 759350.9.peg.20

10. GTP cyclohydrolase II, EC 3.5.4.25
   GTP + 3 H2O => 2,5-Diamino-6-hydroxy-4-(5-phosphoribosylamino)-pyrimidine + Formate + 2 H+ + Diphosphate  (cytosol)
   Genes: 759350.3.361_6.peg

11. diaminohydroxyphosphoribosylaminopyrimidine deaminase, EC 3.5.4.26
   2,5-Diamino-6-hydroxy-4-(5-phosphoribosylamino)-pyrimidine + H2O + H+ => 5-Amino-6-(5-phosphoribosylamino)uracil + Ammonium  (cytosol)
   Genes: 759350.9.peg.376 and 759350.9.peg.376

12. GTP diphosphokinase, EC 2.7.6.5
   ATP + GTP => AMP + Guanosine 3-diphosphate 5-triphosphate + H+  (cytosol)
   Genes: 759350.9.peg.1197 or 759350.9.peg.1231

13. 5-Nucleotidase (dTMP), EC 3.1.3.35, 3.1.3.5, 3.1.3.89
   H2O + NMN => phosphate + N-Ribosylnicotinamide  (cytosol)
   Genes: 759350.9.peg.1494 or 759350.9.peg.1505

Genes: 759350.3.359_2_5.peg, 759350.3.361_6.peg, 759350.9.peg.376, 759350.9.peg.20, 759350.3.1695_17_19.peg, 759350.9.peg.2041, 759350.9.peg.1197, 759350.9.peg.1231, 759350.9.peg.1494, 759350.9.peg.1505, 759350.3.362_8.peg, 759350.3.360_10.peg